A KEGG organism pathway
Organism: Endosymbiont of Sipalinus gigas (Prokaryotes > Bacteria > other Gammaproteobacteria > Nardonella)
Projected from a reference pathway through KEGG orthologs, so not all of it need apply to this organism.
Only part of this genome's gene assignments is listed here.

[Genes]
mnmA (NARSGI1_02360): tRNA-uridine 2-sulfurtransferase [K00566; EC 2.8.1.13]

The pathway described above: Sulfur relay system - Endosymbiont of Sipalinus gigas
KEGG pathway eof04122
Class: Genetic Information Processing > Folding, sorting and degradation
